Pathway: Inositol phosphate metabolism - Brevibacillus sp. NSP2.1
KEGG pathway brep00562
Organism: Brevibacillus sp. NSP2.1 (Prokaryotes > Bacteria > Bacilli > Brevibacillus)
The steps and any description are KEGG's general ones. This genome's genes are matched to them by orthology.
Only part of this genome's gene assignments is listed here.
Class: Metabolism > Carbohydrate metabolism

Reactions:
* 2,4,6/3,5-Pentahydroxycyclohexanone <=> 3D-3,5/4-Trihydroxycyclohexane-1,2-dione. 2,4,6/3,5-Pentahydroxycyclohexanone <=> 3D-3,5/4-Trihydroxycyclohexane-1,2-dione + H2O (R02782, EC 4.2.1.44). Catalysed by inosose dehydratase: iolE (M655_003705).
* 3-Oxopropanoate => Acetyl-CoA. 3-Oxopropanoate + CoA + NAD+ <=> Acetyl-CoA + CO2 + NADH + H+ (R00705, EC 1.2.1.18, 1.2.1.27). Catalysed by malonate-semialdehyde dehydrogenase (acetylating) / methylmalonate-semialdehyde dehydrogenase: M655_018030.
* 3-Oxopropanoate => Acetyl-CoA. 3-Oxopropanoate + CoA + NADP+ <=> Acetyl-CoA + CO2 + NADPH + H+ (R00706, EC 1.2.1.18). Catalysed by malonate-semialdehyde dehydrogenase (acetylating) / methylmalonate-semialdehyde dehydrogenase: M655_018030.
